blankName (saracardoso/Metabolic_Models): Transport reactions (part 2 of 21)
Organism: Homo sapiens
4034 reactions and 586 genes.

reaction | equation | compartment | EC | gene rule | PMID
MAR00407 | ATP [cytosol] + dihomo-gamma-linolenate [cytosol] + H2O [cytosol] → ADP [cytosol] + dihomo-gamma-linolenate [extracellular] + H+ [cytosol] + Pi [cytosol] | several | - | ABCA1 | 16858612 Closed in the default model.
MAR00404 | dihomo-gamma-linolenate [extracellular] → dihomo-gamma-linolenate [cytosol] | several | - | SLC27A6 or FABP3 or SLC27A1 or CD36 or SLC27A3 or FABP2 or FABP1 or FABP7 or FABP5 or SLC27A4 or FABP6 or FABP4 or FABP12 or FABP9 | 12856180, 12883891, 11023036, 1554704, 18021224, 4553030, 793184, 8725559, 8781017, 12739169
MAR02476: Utilized Transport | L-carnitine [endoplasmic reticulum] + palmitolate [cytosol] → L-carnitine [cytosol] + palmitolate [endoplasmic reticulum] | several | - | - | 17466261 Closed in the default model.
MAR00351 | ATP [cytosol] + H2O [cytosol] + linolenate [cytosol] → ADP [cytosol] + H+ [cytosol] + linolenate [extracellular] + Pi [cytosol] | several | - | ABCA1 | 16858612 Closed in the default model.
MAR00348 | linolenate [extracellular] → linolenate [cytosol] | several | - | SLC27A6 or FABP3 or SLC27A1 or CD36 or SLC27A3 or FABP2 or FABP1 or FABP7 or FABP5 or SLC27A4 or FABP6 or FABP4 or FABP12 or FABP9 | 12883891, 12856180, 11023036, 1554704, 18021224, 4553030, 793184, 8725559, 8781017, 12739169
MAR11303: Transport of Hexadecenoate (N-C16:1) via Carnitine Antiport | L-carnitine [extracellular] + palmitolate [cytosol] → L-carnitine [cytosol] + palmitolate [extracellular] | several | 2.7.8.27 | - | 22041191 Closed in the default model.
MAR00225 | palmitolate [extracellular] → palmitolate [cytosol] | several | - | SLC27A6 or FABP3 or SLC27A1 or CD36 or SLC27A3 or FABP2 or FABP1 or FABP7 or FABP5 or SLC27A4 or FABP6 or FABP4 or FABP12 or FABP9 | 12856180, 12883891, 11023036, 1554704, 18021224, 4553030, 793184, 8725559, 8781017, 12739169 Closed in the default model.
MAR00231 | ATP [cytosol] + H2O [cytosol] + palmitolate [cytosol] → ADP [cytosol] + H+ [cytosol] + palmitolate [extracellular] + Pi [cytosol] | several | - | ABCA1 | 16858612
MAR01435: Palmitate Er Export | palmitate [endoplasmic reticulum] → palmitate [cytosol] | several | - | - | - Closed in the default model.
MAR00224 | ATP [cytosol] + H2O [cytosol] + palmitate [cytosol] → ADP [cytosol] + H+ [cytosol] + palmitate [extracellular] + Pi [cytosol] | several | - | ABCA1 | 16858612
MAR00216 | palmitate [extracellular] → palmitate [cytosol] | several | - | SLC27A6 or FABP3 or SLC27A1 or CD36 or SLC27A3 or FABP2 or FABP1 or FABP7 or FABP5 or SLC27A4 or FABP6 or FABP4 or FABP12 or FABP9 | 12883891, 12856180, 11023036, 1554704, 18021224, 4553030, 793184, 8725559, 8781017, 12739169 Closed in the default model.
MAR02425: ATP-Binding Cassette (ABC) Tcdb:3.A.1.203.3 | ATP [cytosol] + H2O [cytosol] + palmitate [cytosol] → ADP [cytosol] + H+ [cytosol] + palmitate [peroxisome] + Pi [cytosol] | several | - | ABCD1 | 18619829 Closed in the default model.
MAR09678 | palmitate [peroxisome] → palmitate [cytosol] | several | - | - | - Closed in the default model.
MAR08939 | Na+ [extracellular] + palmitate [extracellular] → Na+ [cytosol] + palmitate [cytosol] | several | 6.2.1.- | SLC27A6 or SLC27A1 or SLC27A3 or SLC27A4 | - Closed in the default model.
MAR07157: Transport of Hexadecanoate | ATP [cytosol] + CoA [cytosol] + palmitate [extracellular] → AMP [cytosol] + palmitoyl-CoA [cytosol] + PPi [cytosol] | several | - | SLC27A4 | 10518211, 20086080, 12856180, 26635907 Closed in the default model.
MAR03011 | ATP [cytosol] + H2O [cytosol] + palmitoyl-CoA [cytosol] → ADP [cytosol] + H+ [cytosol] + palmitoyl-CoA [peroxisome] + Pi [cytosol] | several | - | IDH3G or PDZD4 or ABCD1 or SLC6A8 or PNCK or DUSP9 or SSR4 or SRPK3 or BCAP31 or PLXNB3 or L1CAM | 18619829 Closed in the default model.
MAR01633: Fatty Acid Intracellular Transport | palmitoyl-CoA [cytosol] → palmitoyl-CoA [peroxisome] | several | - | - | - Closed in the default model.
MAR07190: Transport of Palmitoyl Coenzyme A | 2 palmitoyl-CoA [cytosol] ⇌ 2 palmitoyl-CoA [endoplasmic reticulum] | several | - | FABP1 | 9555061, 18511927, 9054409, 9082452, 19019918
MAR02424: ATP-Binding Cassette (ABC) Tcdb:3.A.1.203.3 | arachidonate [cytosol] + ATP [cytosol] + H2O [cytosol] → ADP [cytosol] + arachidonate [peroxisome] + H+ [cytosol] + Pi [cytosol] | several | - | ABCD1 | 18619829
MAR06124 | arachidonate [extracellular] + HCO3- [cytosol] + S-glutathionyl-2-4-dinitrobenzene [cytosol] → arachidonate [cytosol] + HCO3- [extracellular] + S-glutathionyl-2-4-dinitrobenzene [extracellular] | several | - | SLCO1B1 | 14579113, 11076396 Closed in the default model.
MAR06069 | HCO3- [cytosol] + lithocholate [extracellular] + S-glutathionyl-2-4-dinitrobenzene [cytosol] ⇌ HCO3- [extracellular] + lithocholate [cytosol] + S-glutathionyl-2-4-dinitrobenzene [extracellular] | several | - | SLCO1A2 and SLCO1B3 | 11076394, 11076396, 14579113
MAR06070 | HCO3- [cytosol] + lithocholate [extracellular] + S-glutathionyl-ethacrynic acid [cytosol] ⇌ HCO3- [extracellular] + lithocholate [cytosol] + S-glutathionyl-ethacrynic acid [extracellular] | several | - | SLCO1A2 and SLCO1B3 | 11076394, 11076396, 14579113
MAR06082 | HCO3- [cytosol] + S-glutathionyl-ethacrynic acid [cytosol] + tauroursodeoxycholate [extracellular] ⇌ HCO3- [extracellular] + S-glutathionyl-ethacrynic acid [extracellular] + tauroursodeoxycholate [cytosol] | several | - | SLCO1A2 and SLCO1B3 | 11076394, 11076396, 14579113
MAR06093 | HCO3- [cytosol] + S-glutathionyl-2-4-dinitrobenzene [cytosol] + sulfochenodeoxycholate [extracellular] ⇌ HCO3- [extracellular] + S-glutathionyl-2-4-dinitrobenzene [extracellular] + sulfochenodeoxycholate [cytosol] | several | - | SLCO1A2 and SLCO1B3 | 11076394, 11076396, 14579113
MAR06115 | HCO3- [cytosol] + S-glutathionyl-2-4-dinitrobenzene [cytosol] + triiodothyronine [extracellular] ⇌ HCO3- [extracellular] + S-glutathionyl-2-4-dinitrobenzene [extracellular] + triiodothyronine [cytosol] | several | - | SLCO1A2 and SLCO1B3 | 14579113, 11076396
MAR06121 | HCO3- [cytosol] + prostaglandin E2 [extracellular] + S-glutathionyl-2-4-dinitrobenzene [cytosol] ⇌ HCO3- [extracellular] + prostaglandin E2 [cytosol] + S-glutathionyl-2-4-dinitrobenzene [extracellular] | several | - | SLCO1A2 and SLCO1B3 | 14579113, 11076396
MAR06128 | HCO3- [cytosol] + leukotriene C4 [extracellular] + S-glutathionyl-ethacrynic acid [cytosol] ⇌ HCO3- [extracellular] + leukotriene C4 [cytosol] + S-glutathionyl-ethacrynic acid [extracellular] | several | - | SLCO1B1 | 14579113, 11076396
MAR06131 | estrone 3-sulfate [extracellular] + HCO3- [cytosol] + S-glutathionyl-2-4-dinitrobenzene [cytosol] ⇌ estrone 3-sulfate [cytosol] + HCO3- [extracellular] + S-glutathionyl-2-4-dinitrobenzene [extracellular] | several | - | SLCO1B1 | 14579113, 11076396
MAR07944 | estrone 3-sulfate [cytosol] → estrone 3-sulfate [endoplasmic reticulum] | several | - | - | - Closed in the default model.
MAR09880: Estrone-Sulphate Transport by ABCa11 | ATP [cytosol] + estrone 3-sulfate [cytosol] + H2O [cytosol] → ADP [cytosol] + estrone 3-sulfate [extracellular] + H+ [cytosol] + Pi [cytosol] | several | - | ABCC11 | - Closed in the default model.
MAR06129 | estrone 3-sulfate [extracellular] + HCO3- [cytosol] → estrone 3-sulfate [cytosol] + HCO3- [extracellular] | several | - | SLCO1A2 or SLCO4A1 or SLCO1B3 or SLCO1B1 or SLCO2B1 or SLCO1C1 or SLCO3A1 | - Closed in the default model.
MAR06133 | dehydroepiandrosterone sulfate [extracellular] + glutathionyl-leukotriene C4 [cytosol] + HCO3- [cytosol] ⇌ dehydroepiandrosterone sulfate [cytosol] + glutathionyl-leukotriene C4 [extracellular] + HCO3- [extracellular] | several | - | SLCO1B1 | 14579113, 11076396
MAR07951 | dehydroepiandrosterone sulfate [cytosol] → dehydroepiandrosterone sulfate [endoplasmic reticulum] | several | - | - | - Closed in the default model.
MAR09877: Dhea Transport by ABCa11 | ATP [cytosol] + dehydroepiandrosterone sulfate [cytosol] + H2O [cytosol] → ADP [cytosol] + dehydroepiandrosterone sulfate [extracellular] + H+ [cytosol] + Pi [cytosol] | several | - | ABCC11 | - Closed in the default model.
MAR06134 | dehydroepiandrosterone sulfate [extracellular] + HCO3- [cytosol] + S-glutathionyl-2-4-dinitrobenzene [cytosol] → dehydroepiandrosterone sulfate [cytosol] + HCO3- [extracellular] + S-glutathionyl-2-4-dinitrobenzene [extracellular] | several | - | SLCO1B1 | 14579113, 11076396 Closed in the default model.
MAR06138 | bilirubin-bisglucuronoside [extracellular] + HCO3- [cytosol] + S-glutathionyl-ethacrynic acid [cytosol] ⇌ bilirubin-bisglucuronoside [cytosol] + HCO3- [extracellular] + S-glutathionyl-ethacrynic acid [extracellular] | several | - | SLCO1B1 | 14579113, 11076396
MAR06250 | bilirubin-bisglucuronoside [cytosol] → bilirubin-bisglucuronoside [extracellular] | several | - | SLC22A10 | 12883891, 12856180, 11023036, 1554704, 18021224, 4553030, 793184, 8725559, 8781017, 12739169 Closed in the default model.
MAR06104 | bilirubin-bisglucuronoside [extracellular] + GSH [cytosol] + HCO3- [cytosol] → bilirubin-bisglucuronoside [cytosol] + GSH [extracellular] + HCO3- [extracellular] | several | - | SLCO1B1 | 11076394, 11076396, 14579113 Closed in the default model.
MAR00089: Glucuronidated Compound Transport | bilirubin-bisglucuronoside [cytosol] ⇌ bilirubin-bisglucuronoside [endoplasmic reticulum] | several | - | - | -
MAR01895 | ATP [endoplasmic reticulum] + bilirubin-bisglucuronoside [endoplasmic reticulum] + H2O [endoplasmic reticulum] → ADP [endoplasmic reticulum] + bilirubin-bisglucuronoside [extracellular] + H+ [endoplasmic reticulum] + Pi [endoplasmic reticulum] | several | - | ABCC2 or ABCC1 or ABCC3 | 16983557, 16847695 Closed in the default model.
MAR06136 | bilirubin-bisglucuronoside [extracellular] + glutathionyl-leukotriene C4 [cytosol] + HCO3- [cytosol] → bilirubin-bisglucuronoside [cytosol] + glutathionyl-leukotriene C4 [extracellular] + HCO3- [extracellular] | several | - | SLCO1B1 | 14579113, 11076396 Closed in the default model.
MAR06139 | glutathionyl-leukotriene C4 [cytosol] + HCO3- [cytosol] + LTD4 [extracellular] ⇌ glutathionyl-leukotriene C4 [extracellular] + HCO3- [extracellular] + LTD4 [cytosol] | several | - | SLCO1B1 | 14579113, 11076396
MAR06142 | 20-hydroxy-arachidonate [cytosol] + glutathionyl-leukotriene C4 [extracellular] + HCO3- [extracellular] → 20-hydroxy-arachidonate [extracellular] + glutathionyl-leukotriene C4 [cytosol] + HCO3- [cytosol] | several | - | SLCO1B1 | 14579113, 11076396 Closed in the default model.
MAR01898 | glutathionyl-leukotriene C4 [cytosol] + HCO3- [cytosol] + noradrenaline [extracellular] → glutathionyl-leukotriene C4 [extracellular] + HCO3- [extracellular] + noradrenaline [cytosol] | several | - | SLC7A9 or SLCO1A2 or SLCO1B3 | 14579113 Closed in the default model.
MAR06154 | glutathionyl-leukotriene C4 [cytosol] + HCO3- [cytosol] + leukotriene E4 [extracellular] ⇌ glutathionyl-leukotriene C4 [extracellular] + HCO3- [extracellular] + leukotriene E4 [cytosol] | several | - | SLCO1B1 | 14579113, 11076396
MAR06199 | glutathionyl-leukotriene C4 [cytosol] + HCO3- [cytosol] + prostaglandin F2alpha [extracellular] ⇌ glutathionyl-leukotriene C4 [extracellular] + HCO3- [extracellular] + prostaglandin F2alpha [cytosol] | several | - | SLCO1B1 | 14579113, 11076396
MAR06143 | 20-hydroxy-arachidonate [cytosol] + HCO3- [extracellular] + S-glutathionyl-2-4-dinitrobenzene [extracellular] → 20-hydroxy-arachidonate [extracellular] + HCO3- [cytosol] + S-glutathionyl-2-4-dinitrobenzene [cytosol] | several | - | SLCO1B1 | 14579113, 11076396 Closed in the default model.
MAR01878 | HCO3- [cytosol] + taurocholate [extracellular] → HCO3- [extracellular] + taurocholate [cytosol] | several | - | SLCO1A2 or SLCO4A1 or SLCO1B3 or SLCO1B1 | - Closed in the default model.
MAR06144 | 20-hydroxy-arachidonate [cytosol] + HCO3- [extracellular] + S-glutathionyl-ethacrynic acid [extracellular] → 20-hydroxy-arachidonate [extracellular] + HCO3- [cytosol] + S-glutathionyl-ethacrynic acid [cytosol] | several | - | SLCO1B1 | 14579113, 11076396 Closed in the default model.
MAR01899 | HCO3- [cytosol] + noradrenaline [extracellular] + S-glutathionyl-2-4-dinitrobenzene [cytosol] → HCO3- [extracellular] + noradrenaline [cytosol] + S-glutathionyl-2-4-dinitrobenzene [extracellular] | several | - | SLC7A9 or SLCO1A2 or SLCO1B3 | 14579113 Closed in the default model.
MAR06146 | HCO3- [cytosol] + S-glutathionyl-2-4-dinitrobenzene [cytosol] + thromboxane B2 [extracellular] ⇌ HCO3- [extracellular] + S-glutathionyl-2-4-dinitrobenzene [extracellular] + thromboxane B2 [cytosol] | several | - | SLCO1B1 | 14579113, 11076396
MAR06158 | HCO3- [cytosol] + leukotriene F4 [extracellular] + S-glutathionyl-2-4-dinitrobenzene [cytosol] ⇌ HCO3- [extracellular] + leukotriene F4 [cytosol] + S-glutathionyl-2-4-dinitrobenzene [extracellular] | several | - | SLCO1B1 | 14579113, 11076396
MAR06165 | HCO3- [cytosol] + prostaglandin A1 [extracellular] + S-glutathionyl-ethacrynic acid [cytosol] ⇌ HCO3- [extracellular] + prostaglandin A1 [cytosol] + S-glutathionyl-ethacrynic acid [extracellular] | several | - | SLCO1B1 | 14579113, 11076396
MAR06173 | HCO3- [cytosol] + prostaglandin B2 [extracellular] + S-glutathionyl-2-4-dinitrobenzene [cytosol] ⇌ HCO3- [extracellular] + prostaglandin B2 [cytosol] + S-glutathionyl-2-4-dinitrobenzene [extracellular] | several | - | SLCO1B1 | 14579113, 11076396
MAR06221 | GSH [cytosol] + HCO3- [cytosol] + leukotriene A4 [extracellular] ⇌ GSH [extracellular] + HCO3- [extracellular] + leukotriene A4 [cytosol] | several | - | SLCO2A1 | 11076394, 11076396, 14579113
MAR06231 | GSH [cytosol] + HCO3- [cytosol] + prostaglandin D2 [extracellular] ⇌ GSH [extracellular] + HCO3- [extracellular] + prostaglandin D2 [cytosol] | several | - | SLCO2A1 | 11076394, 11076396, 14579113
MAR06235 | GSH [cytosol] + HCO3- [cytosol] + prostaglandin F1alpha [extracellular] ⇌ GSH [extracellular] + HCO3- [extracellular] + prostaglandin F1alpha [cytosol] | several | - | SLCO2A1 | 11076394, 11076396, 14579113
MAR02402: Resistance-Nodulation-Cell Division (Rnd) Tcdb:2.A.60.1.2 | GSH [cytosol] + HCO3- [cytosol] + 10-HETE [extracellular] ⇌ 10-HETE [cytosol] + GSH [extracellular] + HCO3- [extracellular] | several | - | SLCO2A1 | 11076394, 11076396, 14579113
MAR10409: Transport of W-Hydroxyl Arachidonic Acid, Active Transport | 10-HETE [cytosol] + ATP [cytosol] + H2O [cytosol] → ADP [cytosol] + H+ [cytosol] + Pi [cytosol] + 10-HETE [extracellular] | several | - | - | 24653705, 9831619, 5555776, 23104810 Closed in the default model.
MAR02396: Resistance-Nodulation-Cell Division (Rnd) Tcdb:2.A.60.1.5 | glutathionyl-leukotriene C4 [cytosol] + HCO3- [cytosol] + 10-HETE [extracellular] → 10-HETE [cytosol] + glutathionyl-leukotriene C4 [extracellular] + HCO3- [extracellular] | several | - | SLCO1B1 | 11076396, 14579113 Closed in the default model.
MAR10410: Transport of W-Hydroxyl Arachidonic Acid, Diffusion | 10-HETE [cytosol] → 10-HETE [extracellular] | several | - | - | - Closed in the default model.
MAR02398: Resistance-Nodulation-Cell Division (Rnd) Tcdb:2.A.60.1.5 | HCO3- [cytosol] + S-glutathionyl-2-4-dinitrobenzene [cytosol] + 10-HETE [extracellular] → 10-HETE [cytosol] + HCO3- [extracellular] + S-glutathionyl-2-4-dinitrobenzene [extracellular] | several | - | SLCO1B1 | 11076396, 14579113 Closed in the default model.
MAR09112: Transport of Phosphoenolpyruvate | HCO3- [extracellular] + PEP [cytosol] ⇌ HCO3- [cytosol] + PEP [extracellular] | several | 1.5.1.2 | - | -
MAR01900 | HCO3- [cytosol] + noradrenaline [extracellular] + S-glutathionyl-ethacrynic acid [cytosol] → HCO3- [extracellular] + noradrenaline [cytosol] + S-glutathionyl-ethacrynic acid [extracellular] | several | - | SLC7A9 or SLCO1A2 or SLCO1B3 | 14579113 Closed in the default model.
MAR10015: Transport of Deoxycholate, Antiport with Bicarbonate | 3alpha,12alpha-dihydroxy-5beta-cholanate [cytosol] + HCO3- [extracellular] ⇌ HCO3- [cytosol] + 3alpha,12alpha-dihydroxy-5beta-cholanate [extracellular] | several | - | - | 9334206
MAR01901 | glutathionyl-leukotriene C4 [cytosol] + HCO3- [cytosol] + serotonin [extracellular] → glutathionyl-leukotriene C4 [extracellular] + HCO3- [extracellular] + serotonin [cytosol] | several | - | SLC7A9 or SLCO1A2 or SLCO1B3 | 14579113 Closed in the default model.
MAR10021: Transport of Taurodeoxycholate, Antiport with Bicarbonate | HCO3- [extracellular] + taurodeoxycholate [cytosol] ⇌ HCO3- [cytosol] + taurodeoxycholate [extracellular] | several | - | - | 9334206
MAR01903 | HCO3- [cytosol] + serotonin [extracellular] + S-glutathionyl-ethacrynic acid [cytosol] → HCO3- [extracellular] + serotonin [cytosol] + S-glutathionyl-ethacrynic acid [extracellular] | several | - | SLC7A9 or SLCO1A2 or SLCO1B3 | 14579113 Closed in the default model.
MAR10156: Transport of 5Beta-Cholestane-3Alpha, 7Alpha, 12Alpha, 24S, 25-Pentol, Atiport with Bicarbonate | HCO3- [extracellular] + 5beta-cholestane-3alpha,7alpha,12alpha,24s,25-pentol [cytosol] → HCO3- [cytosol] + 5beta-cholestane-3alpha,7alpha,12alpha,24s,25-pentol [extracellular] | several | - | - | 9334206 Closed in the default model.
MAR01904 | acetylcholine [extracellular] + glutathionyl-leukotriene C4 [cytosol] + HCO3- [cytosol] → acetylcholine [cytosol] + glutathionyl-leukotriene C4 [extracellular] + HCO3- [extracellular] | several | - | SLC7A9 or SLCO1A2 or SLCO1B3 | 14579113 Closed in the default model.
MAR06245 | acetylcholine [cytosol] → acetylcholine [extracellular] | several | - | SLC22A2 or SLC22A3 or SLC22A1 | 12883891 Closed in the default model.
MAR01905 | acetylcholine [extracellular] + HCO3- [cytosol] + S-glutathionyl-2-4-dinitrobenzene [cytosol] → acetylcholine [cytosol] + HCO3- [extracellular] + S-glutathionyl-2-4-dinitrobenzene [extracellular] | several | - | SLC7A9 or SLCO1A2 or SLCO1B3 | 14579113 Closed in the default model.
MAR07681 | 3 acetylcholine [cytosol] + 2 ATP [cytosol] + 2 H2O [cytosol] → 3 acetylcholine [extracellular] + 2 ADP [cytosol] + 2 H+ [cytosol] + 2 Pi [cytosol] | several | - | SLC18A3 | - Closed in the default model.
MAR01906 | acetylcholine [extracellular] + HCO3- [cytosol] + S-glutathionyl-ethacrynic acid [cytosol] → acetylcholine [cytosol] + HCO3- [extracellular] + S-glutathionyl-ethacrynic acid [extracellular] | several | - | SLC7A9 or SLCO1A2 or SLCO1B3 | 14579113 Closed in the default model.
MAR08363 | acetylcholine [cytosol] → acetylcholine [nucleus] | several | - | - | - Closed in the default model.
MAR00058: Acetylcholine Secretion via Secretory Vesicle (ATP Driven) | acetylcholine [cytosol] + ATP [cytosol] + H2O [cytosol] → acetylcholine [extracellular] + ADP [cytosol] + H+ [cytosol] + Pi [cytosol] | several | - | SLC18A3 | 12827358, 15383652 Closed in the default model.
MAR06216 | acetylcholine [extracellular] + GSH [cytosol] + HCO3- [cytosol] → acetylcholine [cytosol] + GSH [extracellular] + HCO3- [extracellular] | several | - | SLCO1A2 and SLCO1B3 | 14579113 Closed in the default model.
MAR10362: Malonate Transport, Antiport with Bicarbonate | HCO3- [extracellular] + malonate [cytosol] → HCO3- [cytosol] + malonate [extracellular] | several | - | - | 3627105 Closed in the default model.
MAR01907 | dopamine [extracellular] + glutathionyl-leukotriene C4 [cytosol] + HCO3- [cytosol] → dopamine [cytosol] + glutathionyl-leukotriene C4 [extracellular] + HCO3- [extracellular] | several | - | SLC7A9 or SLCO1A2 or SLCO1B3 | 14579113 Closed in the default model.
MAR06732 | dopamine [cytosol] → dopamine [extracellular] | several | - | SLC22A2 or SLC22A3 or SLC29A4 or SLC22A1 | 12883891 Closed in the default model.
MAR01908 | dopamine [extracellular] + HCO3- [cytosol] + S-glutathionyl-2-4-dinitrobenzene [cytosol] → dopamine [cytosol] + HCO3- [extracellular] + S-glutathionyl-2-4-dinitrobenzene [extracellular] | several | - | SLC7A9 or SLCO1A2 or SLCO1B3 | 14579113 Closed in the default model.
MAR07636 | 2 ATP [cytosol] + 3 dopamine [cytosol] + 2 H2O [cytosol] → 2 ADP [cytosol] + 3 dopamine [extracellular] + 2 H+ [cytosol] + 2 Pi [cytosol] | several | - | SLC18A1 or SLC18A2 | - Closed in the default model.
MAR01909 | dopamine [extracellular] + HCO3- [cytosol] + S-glutathionyl-ethacrynic acid [cytosol] → dopamine [cytosol] + HCO3- [extracellular] + S-glutathionyl-ethacrynic acid [extracellular] | several | - | SLC7A9 or SLCO1A2 or SLCO1B3 | 14579113 Closed in the default model.
MAR00334: Secretion of Dopamine via Secretory Vesicle (ATP Driven) | ATP [cytosol] + dopamine [cytosol] + H2O [cytosol] → ADP [cytosol] + dopamine [extracellular] + H+ [cytosol] + Pi [cytosol] | several | 2.1.1.6 | SLC18A1 or SLC18A2 | 12827358, 15383652 Closed in the default model.
MAR06217 | dopamine [extracellular] + GSH [cytosol] + HCO3- [cytosol] → dopamine [cytosol] + GSH [extracellular] + HCO3- [extracellular] | several | - | SLCO1A2 and SLCO1B3 | 14579113 Closed in the default model.
MAR12304: Ursodeoxycholic acid 3-sulfate transport via bicarbonate countertransport | HCO3- [cytosol] + Ursodeoxycholic acid 3-sulfate [extracellular] ⇌ HCO3- [extracellular] + Ursodeoxycholic acid 3-sulfate [cytosol] | several | - | SLCO1B3 or SLCO1B1 | 19131563
MAR12303: Ursodeoxycholic acid 3-sulfate ABC bile acid transporter | ATP [cytosol] + H2O [cytosol] + Ursodeoxycholic acid 3-sulfate [cytosol] → ADP [cytosol] + H+ [cytosol] + Pi [cytosol] + Ursodeoxycholic acid 3-sulfate [extracellular] | several | - | ABCC2 or ABCC3 or ABCG2 or ABCC4 | 19131563, 25210150 Closed in the default model.
MAR06733 | dopamine [extracellular] + 2 Na+ [extracellular] → dopamine [cytosol] + 2 Na+ [cytosol] | several | - | SLC6A2 or SLC6A3 | -
MAR09614 | dopamine [extracellular] + Na+ [extracellular] → dopamine [cytosol] + Na+ [cytosol] | several | - | SLC6A3 | - Closed in the default model.
MAR09878: Dopa Transport by Ent4 | dopamine [extracellular] + H+ [extracellular] → dopamine [cytosol] + H+ [cytosol] | several | - | SLC29A4 | - Closed in the default model.
MAR04433 | glutathionyl-leukotriene C4 [cytosol] + HCO3- [cytosol] + histamine [extracellular] → glutathionyl-leukotriene C4 [extracellular] + HCO3- [extracellular] + histamine [cytosol] | several | - | SLCO1A2 and SLCO1B3 | 14579113 Closed in the default model.
MAR04999 | histamine [cytosol] → histamine [extracellular] | several | - | SLC22A2 or SLC22A3 or SLC22A1 | 12883891 Closed in the default model.
MAR04434 | HCO3- [cytosol] + histamine [extracellular] + S-glutathionyl-2-4-dinitrobenzene [cytosol] → HCO3- [extracellular] + histamine [cytosol] + S-glutathionyl-2-4-dinitrobenzene [extracellular] | several | - | SLCO1A2 and SLCO1B3 | 14579113 Closed in the default model.
MAR07633 | 2 ATP [cytosol] + 2 H2O [cytosol] + 3 histamine [cytosol] → 2 ADP [cytosol] + 2 H+ [cytosol] + 3 histamine [extracellular] + 2 Pi [cytosol] | several | - | SLC18A1 or SLC18A2 | -
MAR04435 | HCO3- [cytosol] + histamine [extracellular] + S-glutathionyl-ethacrynic acid [cytosol] → HCO3- [extracellular] + histamine [cytosol] + S-glutathionyl-ethacrynic acid [extracellular] | several | - | SLCO1A2 and SLCO1B3 | 14579113 Closed in the default model.
MAR01442: Histamine Secretion via Secretory Vesicle (ATP Driven) | ATP [cytosol] + H2O [cytosol] + histamine [cytosol] → ADP [cytosol] + H+ [cytosol] + histamine [extracellular] + Pi [cytosol] | several | 2.7.1.1 | SLC18A1 or SLC18A2 | 12827358, 15383652 Closed in the default model.
MAR04436 | GSH [cytosol] + HCO3- [cytosol] + histamine [extracellular] → GSH [extracellular] + HCO3- [extracellular] + histamine [cytosol] | several | - | SLCO1A2 and SLCO1B3 | 14579113 Closed in the default model.
MAR11777: S-Adenosyl-L-Methionine:Histamine N-Tele-Methyltransferase, Extracellular | histamine + SAM → H+ + SAH + N-methylhistamine | extracellular | - | HNMT | 12358773
MAR04946 | 2 HCO3- [cytosol] + sulfate [extracellular] → 2 HCO3- [extracellular] + sulfate [cytosol] | several | - | SLC26A3 or SLC26A8 or SLC26A1 or SLC26A7 or SLC26A2 or SLC26A9 or SLC26A11 | 12759755 Closed in the default model.
MAR01913 | 2 ATP [cytosol] + 2 H2O [cytosol] + sulfate [cytosol] → 2 ADP [cytosol] + 2 H+ [cytosol] + 2 Pi [cytosol] + sulfate [extracellular] | several | - | - | 15297262 Closed in the default model.
MAR07699 | 2 Na+ [extracellular] + sulfate [extracellular] → 2 Na+ [cytosol] + sulfate [cytosol] | several | - | SLC13A1 or SLC13A4 | - Closed in the default model.
MAR06530 | chloride [extracellular] + 2 sulfate [cytosol] → chloride [cytosol] + 2 sulfate [extracellular] | several | - | SLC26A6 | -
MAR07700 | 3 Na+ [extracellular] + sulfate [extracellular] → 3 Na+ [cytosol] + sulfate [cytosol] | several | - | SLC13A1 | - Closed in the default model.
MAR07770 | sulfate [cytosol] ⇌ sulfate [lysosome] | several | - | - | -
MAR02304: Active Transport | ATP [cytosol] + H2O [cytosol] + sulfate [cytosol] → ADP [cytosol] + H+ [cytosol] + Pi [cytosol] + sulfate [extracellular] | several | 4.1.3.6 | - | 15297262 Closed in the default model.
MAR08736 | oxalate [cytosol] + 2 sulfate [extracellular] → oxalate [extracellular] + 2 sulfate [cytosol] | several | - | SLC26A6 | -
MAR07902 | 2 HCO3- [cytosol] + oxalate [extracellular] → 2 HCO3- [extracellular] + oxalate [cytosol] | several | - | SLC26A3 or SLC26A1 or SLC26A2 | -
MAR06531 | 2 chloride [extracellular] + oxalate [cytosol] → 2 chloride [cytosol] + oxalate [extracellular] | several | - | SLC26A6 | -
MAR06331 | oxalate [cytosol] + Pi [mitochondria] → oxalate [mitochondria] + Pi [cytosol] | several | - | SLC25A10 | 14598172, 10585886, 4424886, 4441366, 5099217, 8329439 Closed in the default model.
MAR06288 | citrate [cytosol] + H+ [cytosol] + oxalate [mitochondria] → citrate [mitochondria] + H+ [mitochondria] + oxalate [cytosol] | several | - | SLC25A1 | 14598172 Closed in the default model.
MAR04964 | citrate [mitochondria] + H+ [mitochondria] + malate [cytosol] → citrate [cytosol] + H+ [cytosol] + malate [mitochondria] | several | - | SLC25A1 | 14598172, 18406340, 8132483, 16919238, 17173541
MAR04972 | citrate [cytosol] + isocitrate [mitochondria] → citrate [mitochondria] + isocitrate [cytosol] | several | - | SLC25A1 | 14598172 Closed in the default model.
MAR04971 | citrate [mitochondria] + PEP [cytosol] → citrate [cytosol] + PEP [mitochondria] | several | - | SLC25A1 | 14598172 Closed in the default model.
MAR06286 | AKG [mitochondria] + citrate [cytosol] + H+ [cytosol] → AKG [cytosol] + citrate [mitochondria] + H+ [mitochondria] | several | - | SLC25A1 | 14598172 Closed in the default model.
MAR06026 | AKG [cytosol] + L-lactate [extracellular] → AKG [extracellular] + L-lactate [cytosol] | several | - | SLC16A8 or SLC16A6 or SLC16A7 or SLC16A3 or SLC16A1 or SLC16A4 or SLC16A5 | 12739169 Closed in the default model.
MAR11223: Transport of Homovanillate by Oat3 | AKG [extracellular] + homovanillate [cytosol] ⇌ AKG [cytosol] + homovanillate [extracellular] | several | - | SLC22A8 | 11967025, 12679720, 21865262
MAR06028 | AKG [cytosol] + retinoate [extracellular] → AKG [extracellular] + retinoate [cytosol] | several | - | SLC16A8 or SLC16A6 or SLC16A7 or SLC16A3 or SLC16A1 or SLC16A4 or SLC16A5 | 12739169 Closed in the default model.
MAR11518: Transport of 3-Hydroxy-Glutarate, Extracellular, Antiport | AKG [extracellular] + 3-Hydroxy-Glutarate [cytosol] ⇌ AKG [cytosol] + 3-Hydroxy-Glutarate [extracellular] | several | - | SLC22A8 | -
MAR09623 | AKG [cytosol] + dehydroepiandrosterone sulfate [extracellular] → AKG [extracellular] + dehydroepiandrosterone sulfate [cytosol] | several | - | SLC22A7 or SLC22A11 | - Closed in the default model.
MAR11731: Transport of 2-Hydroxy-Glutarate, Extracellular, Antiport | AKG [extracellular] + 2-Hydroxy-Glutarate [cytosol] → AKG [cytosol] + 2-Hydroxy-Glutarate [extracellular] | several | - | SLC22A8 | - Closed in the default model.
MAR09624 | AKG [cytosol] + estrone 3-sulfate [extracellular] → AKG [extracellular] + estrone 3-sulfate [cytosol] | several | - | SLC22A7 or SLC22A11 | - Closed in the default model.
MAR11734: Transport of Glutarate, Extracellular, Antiport | AKG [extracellular] + Glutarate [cytosol] → AKG [cytosol] + Glutarate [extracellular] | several | - | SLC22A8 | - Closed in the default model.
MAR08022 | AKG [cytosol] + L-2-aminoadipate [mitochondria] → AKG [mitochondria] + L-2-aminoadipate [cytosol] | several | - | SLC25A21 | - Closed in the default model.
MAR04852 | AKG [cytosol] + malate [mitochondria] ⇌ AKG [mitochondria] + malate [cytosol] | several | - | SLC25A11 | 14598172, 17173541, 18406340, 10585886, 4424886, 4441366, 5099217, 8329439
MAR06289 | AKG [mitochondria] + H+ [cytosol] + isocitrate [cytosol] → AKG [cytosol] + H+ [mitochondria] + isocitrate [mitochondria] | several | - | SLC25A1 | 14598172 Closed in the default model.
MAR04851 | AKG [cytosol] + succinate [mitochondria] → AKG [mitochondria] + succinate [cytosol] | several | - | SLC25A10 | 14598172, 17173541, 18406340, 10585886, 4424886, 4441366, 5099217, 8329439 Closed in the default model.
MAR06293 | AKG [mitochondria] + cis-aconitate [cytosol] + H+ [cytosol] → AKG [cytosol] + cis-aconitate [mitochondria] + H+ [mitochondria] | several | - | SLC25A1 | 14598172 Closed in the default model.
MAR06330 | AKG [cytosol] + Pi [mitochondria] → AKG [mitochondria] + Pi [cytosol] | several | - | SLC25A10 | 14598172, 10585886, 4424886, 4441366, 5099217, 8329439 Closed in the default model.
MAR02303: Mitochondrial Carrier (Mc) Tcdb:2.A.29.7.2 | AKG [cytosol] + isocitrate [mitochondria] ⇌ AKG [mitochondria] + isocitrate [cytosol] | several | - | SLC25A1 | 14598172, 16919238, 17173541, 18406340, 8132483
MAR06290 | H+ [cytosol] + isocitrate [cytosol] + succinate [mitochondria] → H+ [mitochondria] + isocitrate [mitochondria] + succinate [cytosol] | several | - | SLC25A1 | 14598172 Closed in the default model.
MAR06277 | cis-aconitate [cytosol] + isocitrate [mitochondria] → cis-aconitate [mitochondria] + isocitrate [cytosol] | several | - | SLC25A1 | 14598172 Closed in the default model.
MAR06298 | cis-aconitate [mitochondria] + PEP [cytosol] → cis-aconitate [cytosol] + PEP [mitochondria] | several | - | SLC25A1 | 14598172 Closed in the default model.
MAR06276 | cis-aconitate [cytosol] + citrate [mitochondria] → cis-aconitate [mitochondria] + citrate [cytosol] | several | - | SLC25A1 | 14598172 Closed in the default model.
MAR02416: Mitochondrial Carrier (Mc) Tcdb:2.A.29.7.2 | AKG [cytosol] + cis-aconitate [mitochondria] → AKG [mitochondria] + cis-aconitate [cytosol] | several | - | SLC25A1 | 14598172, 16919238, 17173541, 18406340, 8132483 Closed in the default model.
MAR06294 | cis-aconitate [cytosol] + H+ [cytosol] + succinate [mitochondria] → cis-aconitate [mitochondria] + H+ [mitochondria] + succinate [cytosol] | several | - | SLC25A1 | 14598172 Closed in the default model.
MAR02418: Mitochondrial Carrier (Mc) Tcdb:2.A.29.7.2 | cis-aconitate [mitochondria] + succinate [cytosol] → cis-aconitate [cytosol] + succinate [mitochondria] | several | - | SLC25A1 | 14598172, 16919238, 17173541, 18406340, 8132483 Closed in the default model.
MAR06295 | cis-aconitate [cytosol] + H+ [cytosol] + malate [mitochondria] → cis-aconitate [mitochondria] + H+ [mitochondria] + malate [cytosol] | several | - | SLC25A1 | 14598172 Closed in the default model.
MAR02420: Mitochondrial Carrier (Mc) Tcdb:2.A.29.7.2 | cis-aconitate [mitochondria] + malate [cytosol] → cis-aconitate [cytosol] + malate [mitochondria] | several | - | SLC25A1 | 14598172, 16919238, 17173541, 18406340, 8132483 Closed in the default model.
MAR06296 | cis-aconitate [cytosol] + H+ [cytosol] + oxalate [mitochondria] → cis-aconitate [mitochondria] + H+ [mitochondria] + oxalate [cytosol] | several | - | SLC25A1 | 14598172 Closed in the default model.
MAR02422: Mitochondrial Carrier (Mc) Tcdb:2.A.29.7.2 | cis-aconitate [mitochondria] + oxalate [cytosol] → cis-aconitate [cytosol] + oxalate [mitochondria] | several | - | SLC25A1 | 14598172, 16919238, 17173541, 18406340, 8132483 Closed in the default model.
MAR09928: Transport of Cis-Aconitate, Extracellular | cis-aconitate [cytosol] + 3 Na+ [cytosol] → 3 Na+ [extracellular] + cis-aconitate [extracellular] | several | - | - | - Closed in the default model.
MAR06292 | H+ [cytosol] + isocitrate [cytosol] + oxalate [mitochondria] → H+ [mitochondria] + isocitrate [mitochondria] + oxalate [cytosol] | several | - | SLC25A1 | 14598172 Closed in the default model.
MAR06297 | isocitrate [mitochondria] + PEP [cytosol] → isocitrate [cytosol] + PEP [mitochondria] | several | - | SLC25A1 | 14598172 Closed in the default model.
MAR06291 | H+ [cytosol] + isocitrate [cytosol] + malate [mitochondria] → H+ [mitochondria] + isocitrate [mitochondria] + malate [cytosol] | several | - | SLC25A1 | 14598172 Closed in the default model.
MAR02216: Mitochondrial Carrier (Mc) Tcdb:2.A.29.7.2 | isocitrate [mitochondria] + malate [cytosol] → isocitrate [cytosol] + malate [mitochondria] | several | - | SLC25A1 | 14598172, 16919238, 17173541, 18406340, 8132483 Closed in the default model.
MAR06986 | isocitrate [cytosol] ⇌ isocitrate [peroxisome] | several | - | - | -
MAR00713 | AKG [cytosol] + isocitrate [peroxisome] → AKG [peroxisome] + isocitrate [cytosol] | several | - | HIF1A | 16919238, 14598172, 18406340, 8132483, 16919238, 17173541
MAR07797 | AKG [cytosol] ⇌ AKG [peroxisome] | several | - | - | -
MAR09831: Transport of Isocitrate | isocitrate [extracellular] ⇌ isocitrate [cytosol] | several | - | - | -
MAR03949 | malate [mitochondria] + OAA [cytosol] → malate [cytosol] + OAA [mitochondria] | several | - | - | - Closed in the default model.
MAR04855 | fumarate [cytosol] + malate [mitochondria] ⇌ fumarate [mitochondria] + malate [cytosol] | several | - | SLC25A11 | 14598172, 17173541, 18406340, 10585886, 4424886, 4441366, 5099217, 8329439
MAR04865 | malate [cytosol] + Pi [mitochondria] → malate [mitochondria] + Pi [cytosol] | several | - | SLC25A10 | 14598172, 10585886, 4424886, 4441366, 5099217, 8329439 Closed in the default model.
MAR04868 | malate [cytosol] + sulfite [mitochondria] ⇌ malate [mitochondria] + sulfite [cytosol] | several | - | SLC25A10 | 14598172, 10585886, 4424886, 4441366, 5099217, 8329439
MAR00125: Citrate Transport, Mitochondrial | citrate [cytosol] + malate [mitochondria] → citrate [mitochondria] + malate [cytosol] | several | 4.2.1.56 | SLC25A1 | 14598172 Closed in the default model.
MAR04957 | citrate [mitochondria] → citrate [cytosol] | several | - | - | - Closed in the default model.
MAR06287 | citrate [cytosol] + H+ [cytosol] + succinate [mitochondria] → citrate [mitochondria] + H+ [mitochondria] + succinate [cytosol] | several | - | SLC25A1 | 14598172 Closed in the default model.
MAR02405: Mitochondrial Carrier (Mc) Tcdb:2.A.29.7.2 | AKG [cytosol] + citrate [mitochondria] → AKG [mitochondria] + citrate [cytosol] | several | - | SLC25A1 | 14598172, 16919238, 17173541, 18406340, 8132483 Closed in the default model.
MAR02220: Mitochondrial Carrier (Mc) Tcdb:2.A.29.7.2 | citrate [cytosol] + succinate [mitochondria] → citrate [mitochondria] + succinate [cytosol] | several | - | SLC25A1 | 14598172, 16919238, 17173541, 18406340, 8132483 Closed in the default model.
MAR02406: Mitochondrial Carrier (Mc) Tcdb:2.A.29.7.2 | citrate [mitochondria] + oxalate [cytosol] → citrate [cytosol] + oxalate [mitochondria] | several | - | SLC25A1 | 14598172, 16919238, 17173541, 18406340, 8132483 Closed in the default model.
MAR04862 | Pi [mitochondria] + succinate [cytosol] → Pi [cytosol] + succinate [mitochondria] | several | - | SLC25A10 | 14598172, 10585886, 4424886, 4441366, 5099217, 8329439
MAR04854 | fumarate [cytosol] + succinate [mitochondria] → fumarate [mitochondria] + succinate [cytosol] | several | - | SLC25A10 | 14598172, 17173541, 18406340, 10585886, 4424886, 4441366, 5099217, 8329439 Closed in the default model.
MAR04863 | succinate [cytosol] + sulfate [mitochondria] → succinate [mitochondria] + sulfate [cytosol] | several | - | SLC25A10 | 14598172, 10585886, 4424886, 4441366, 5099217, 8329439 Closed in the default model.
MAR09059: Transport of 5-Hydroxyindoleacetate | sulfate [cytosol] + 5-hydroxyindoleacetate [extracellular] ⇌ 5-hydroxyindoleacetate [cytosol] + sulfate [extracellular] | several | - | SLC4A1 | -
MAR09590 | 2 H+ [extracellular] + sulfate [extracellular] → 2 H+ [cytosol] + sulfate [cytosol] | several | - | SLC26A1 or SLC26A2 | - Closed in the default model.
MAR09819: Transport of Quinolinic Acid | sulfate [cytosol] + quinolinate [extracellular] ⇌ quinolinate [cytosol] + sulfate [extracellular] | several | - | SLC22A6 | -
MAR10364: Transport of Methylmalonate, Antiport with Sulphate | methylmalonate [cytosol] + sulfate [extracellular] → sulfate [cytosol] + methylmalonate [extracellular] | several | - | - | 18213522 Closed in the default model.
MAR10365: Transport of Methylmalonate, Antiport with Thio-Sulphate | methylmalonate [cytosol] + thiosulfate [extracellular] ⇌ thiosulfate [cytosol] + methylmalonate [extracellular] | several | - | - | 18213522
MAR10366: Transport of Methylmalonate, Antiport with Phsophate | methylmalonate [cytosol] + Pi [extracellular] ⇌ Pi [cytosol] + methylmalonate [extracellular] | several | - | - | 18213522
MAR04864 | succinate [cytosol] + sulfite [mitochondria] → succinate [mitochondria] + sulfite [cytosol] | several | - | SLC25A10 | 14598172, 10585886, 4424886, 4441366, 5099217, 8329439 Closed in the default model.
MAR03951 | Na+ [cytosol] + sulfite [cytosol] ⇌ Na+ [extracellular] + sulfite [extracellular] | several | - | - | -
MAR10363: Transport of Methylmalonate, Antiport with Sulphite | methylmalonate [cytosol] + sulfite [extracellular] → sulfite [cytosol] + methylmalonate [extracellular] | several | - | - | 18213522 Closed in the default model.
MAR04184 | 2 ferricytochrome C [mitochondria] + H2O [cytosol] + sulfite [cytosol] → 2 ferrocytochrome C [mitochondria] + 2 H+ [cytosol] + sulfate [cytosol] | several | 1.8.2.1 | SUOX | 17459792 Closed in the default model.